Fatty Acid Degradation in Senegalimassilia anaerobia JC110
Subsystem of 1034345.3 (emmamglass/ProbioticsAndWomensHealth), a genome-scale metabolic model of Senegalimassilia anaerobia JC110. It holds 3 reactions and 5 genes.
The model file names no subsystems; reactions are grouped by the subsystem or pathway that their identifiers have in BiGG, VMH, KEGG or MetaCyc, so a group may be only a fragment of its pathway.
Identifiers like fnu:FN1424 are KEGG genes, often of other species, which seem to stand in for this genome's matching genes.

1. Butanoyl-CoA:oxygen 2-oxidoreductase (rxn31412_c), EC 1.3.3.6, 1.3.8.1, 1.3.99.-
   FAD + Butyryl-CoA ⇌ Crotonyl-CoA + FADH2  (cytosol)
   Genes: fnu:FN1424 or pacr:FXN63_01230 or hmn:HM131_03980

2. Probable Enoyl-Coa Hydratase/Isomerase (rxn34630_c), EC 4.2.1.-, 4.2.1.17, 4.2.1.55
   H2O + Crotonyl-CoA ⇌ (S)-3-Hydroxybutyryl-CoA  (cytosol)
   Genes: azi:AzCIB_2505

3. Long-Chain-3-Hydroxyacyl-Coa Dehydrogenase (rxn27455_c), EC 1.1.1.211, 1.1.1.35
   (S)-3-Hydroxybutyryl-CoA + NAD ⇌ Acetoacetyl-CoA + NADH + H+  (cytosol)
   Genes: meb:Abm4_1160